Glycerolipid metabolism - Pseudomonas putida HB3267
KEGG pathway ppuh00561
Organism: Pseudomonas putida HB3267 (Prokaryotes > Bacteria > other Gammaproteobacteria > Pseudomonas)
The steps and any description are KEGG's general ones. This genome's genes are matched to them by orthology.
Class: Metabolism > Lipid metabolism

Acylglycerol degradation (module M00098, partly present):
(1) Triacylglycerol => 1,2-Diacyl-sn-glycerol. Triacylglycerol + H2O <=> 1,2-Diacyl-sn-glycerol + Fatty acid (R02250, EC 3.1.1.3). Catalysed by triacylglycerol lipase: B479_23725.
(2) 1,2-Diacyl-sn-glycerol => 1-Acylglycerol. 1,2-Diacyl-sn-glycerol + H2O <=> 1-Acylglycerol + Fatty acid (R02687, EC 3.1.1.3). Catalysed by triacylglycerol lipase: B479_23725.
(3) 1-Acylglycerol => Glycerol. Reaction R01351. No gene is listed for this step.

Further reactions:
* sn-Glycerol 3-phosphate => 1-Acyl-sn-glycerol 3-phosphate. sn-Glycerol 3-phosphate + Acyl-CoA <=> 1-Acyl-sn-glycerol 3-phosphate + CoA (R00851, EC 2.3.1.15). Catalysed by glycerol-3-phosphate O-acyltransferase: B479_05930.
* 1-Acyl-sn-glycerol 3-phosphate => Phosphatidate. Phosphatidate + CoA <=> 1-Acyl-sn-glycerol 3-phosphate + Acyl-CoA (R02241, EC 2.3.1.51). Catalysed by 1-acyl-sn-glycerol-3-phosphate acyltransferase: B479_00620, B479_07180.
* Glycerol => sn-Glycerol 3-phosphate. ATP + Glycerol <=> ADP + sn-Glycerol 3-phosphate (R00847, EC 2.7.1.30). Catalysed by glycerol kinase: glpK (B479_20955).
* Acyl phosphate + sn-Glycerol 3-phosphate => 1-Acyl-sn-glycerol 3-phosphate. Acyl phosphate + sn-Glycerol 3-phosphate <=> 1-Acyl-sn-glycerol 3-phosphate + Orthophosphate (R12241, EC 2.3.1.275). Catalysed by acyl phosphate:glycerol-3-phosphate acyltransferase: B479_02435.
* 1,2-Diacyl-sn-glycerol => Phosphatidate. ATP + 1,2-Diacyl-sn-glycerol <=> ADP + Phosphatidate (R02240, EC 2.7.1.107). Catalysed by diacylglycerol kinase (ATP): B479_06225.
* D-Glyceraldehyde <=> D-Glycerate. D-Glyceraldehyde + NAD+ + H2O <=> D-Glycerate + NADH + H+ (R01752, EC 1.2.1.3). Catalysed by aldehyde dehydrogenase (NAD+): B479_15820.
* D-Glycerate => 2-Phospho-D-glycerate. D-Glycerate + ATP <=> 2-Phospho-D-glycerate + ADP (R08572, EC 2.7.1.165). Catalysed by glycerate 2-kinase: B479_13395; glycerate 2-kinase: B479_18365.
* Glycerol <=> D-Glyceraldehyde. Glycerol + NADP+ <=> D-Glyceraldehyde + NADPH + H+ (R01041, EC 1.1.1.2). Catalysed by alcohol dehydrogenase (NADP+): B479_16370.
* Acyl-[acyl-carrier protein] => Acyl phosphate. Acyl-[acyl-carrier protein] + Orthophosphate <=> Acyl phosphate + Acyl-carrier protein (R12240, EC 2.3.1.274). Catalysed by phosphate acyltransferase: B479_07470.
